Alanine, aspartate and glutamate metabolism - Bifidobacterium bifidum PRL2010
KEGG pathway bbp00250
Organism: Bifidobacterium bifidum PRL2010 (Prokaryotes > Bacteria > Actinomycetota > Bifidobacterium)
Derived from the reference map by orthology, which does not show that the pathway is active here.
Class: Metabolism > Amino acid metabolism

## Reactions
* L-Glutamate <=> Ammonia + 2-Oxoglutarate. L-Glutamate + NADP+ + H2O <=> 2-Oxoglutarate + Ammonia + NADPH + H+ (R00248, EC 1.4.1.13, 1.4.1.4). Catalysed by glutamate dehydrogenase (NADP+): gdhA (BBPR_0021); glutamate synthase (NADPH) large chain: gltB (BBPR_0842); glutamate synthase (NADPH) small chain: gltD (BBPR_0844).
* L-Glutamine + 2-Oxoglutarate => L-Glutamate. 2 L-Glutamate + NADP+ <=> L-Glutamine + 2-Oxoglutarate + NADPH + H+ (R00114, EC 1.4.1.13). Catalysed by glutamate synthase (NADPH) large chain: gltB; glutamate synthase (NADPH) small chain: gltD.
* L-Glutamate => L-Glutamine. ATP + L-Glutamate + Ammonia <=> ADP + Orthophosphate + L-Glutamine (R00253, EC 6.3.1.2). Catalysed by glutamine synthetase: glnA (BBPR_0531), glnA (BBPR_0688).
* L-Glutamine => Ammonia + L-Glutamate. L-Glutamine + H2O <=> L-Glutamate + Ammonia (R00256, EC 6.3.5.5). Catalysed by carbamoyl-phosphate synthase large subunit: carB (BBPR_1287); carbamoyl-phosphate synthase small subunit: carA (BBPR_1288).
* L-Glutamine => Carbamoyl phosphate. 2 ATP + L-Glutamine + HCO3- + H2O <=> 2 ADP + Orthophosphate + L-Glutamate + Carbamoyl phosphate (R00575, EC 6.3.5.5). Catalysed by carbamoyl-phosphate synthase large subunit: carB; carbamoyl-phosphate synthase small subunit: carA.
* L-Glutamine => 5-Phosphoribosylamine. 5-Phosphoribosylamine + Diphosphate + L-Glutamate <=> L-Glutamine + 5-Phospho-alpha-D-ribose 1-diphosphate + H2O (R01072, EC 2.4.2.14). Catalysed by amidophosphoribosyltransferase: purF (BBPR_1311).
* L-Alanine <=> Pyruvate. L-Alanine + 2-Oxoglutarate <=> Pyruvate + L-Glutamate (R00258, EC 2.6.1.2). Catalysed by alanine-synthesizing transaminase: BBPR_0840.
* L-Aspartate <=> Oxaloacetate. L-Aspartate + 2-Oxoglutarate <=> Oxaloacetate + L-Glutamate (R00355, EC 2.6.1.1). Catalysed by aspartate aminotransferase: aspC (BBPR_0257); aspartate aminotransferase: BBPR_0291.
* L-Aspartate => Oxaloacetate. L-Aspartate + H2O + Oxygen <=> Oxaloacetate + Ammonia + Hydrogen peroxide (R00357, EC 1.4.3.16). Catalysed by L-aspartate oxidase: nadB (BBPR_0600).
* L-Asparagine => L-Aspartate. L-Asparagine + H2O <=> L-Aspartate + Ammonia (R00485, EC 3.5.1.1). Catalysed by L-asparaginase / beta-aspartyl-peptidase: BBPR_1204.
* L-Aspartate => Fumarate. L-Aspartate <=> Fumarate + Ammonia (R00490, EC 4.3.1.1). Catalysed by aspartate ammonia-lyase: ansB (BBPR_1257).
* L-Aspartate <=> D-Aspartate (R00491, EC 5.1.1.13). Catalysed by aspartate racemase: BBPR_0577.
* L-Aspartate => N6-(1,2-Dicarboxyethyl)-AMP. GTP + IMP + L-Aspartate <=> GDP + Orthophosphate + N6-(1,2-Dicarboxyethyl)-AMP (R01135, EC 6.3.4.4). Catalysed by adenylosuccinate synthase: purA (BBPR_0140).
* N6-(1,2-Dicarboxyethyl)-AMP => Fumarate. N6-(1,2-Dicarboxyethyl)-AMP <=> Fumarate + AMP (R01083, EC 4.3.2.2). Catalysed by adenylosuccinate lyase: purB (BBPR_0637).
* L-Aspartate => N-Carbamoyl-L-aspartate. Carbamoyl phosphate + L-Aspartate <=> Orthophosphate + N-Carbamoyl-L-aspartate (R01397, EC 2.1.3.2). Catalysed by aspartate carbamoyltransferase catalytic subunit: pyrB (BBPR_0937); aspartate carbamoyltransferase regulatory subunit: pyrI (BBPR_0938).
* L-Aspartate => N-(L-Arginino)succinate. ATP + L-Citrulline + L-Aspartate <=> AMP + Diphosphate + N-(L-Arginino)succinate (R01954, EC 6.3.4.5). Catalysed by argininosuccinate synthase: argG (BBPR_1155).
* N-(L-Arginino)succinate => Fumarate. N-(L-Arginino)succinate <=> Fumarate + L-Arginine (R01086, EC 4.3.2.1). Catalysed by argininosuccinate lyase: argH (BBPR_1148).

## Compounds on the reference map, across all species
Ammonia; Pyruvate; L-Glutamate; 2-Oxoglutarate; Oxaloacetate; L-Alanine; Succinate; L-Aspartate; L-Glutamine; Fumarate; L-Asparagine; Citrate; Carbamoyl phosphate; Succinate semialdehyde; 4-Aminobutanoate; D-Glucosamine 6-phosphate; D-Aspartate; N-Carbamoyl-L-aspartate; 2-Oxoglutaramate; N-Acetyl-L-aspartate; 2-Oxosuccinamate; 5-Phosphoribosylamine; N-(L-Arginino)succinate; N6-(1,2-Dicarboxyethyl)-AMP; (S)-1-Pyrroline-5-carboxylate; N-Acetylaspartylglutamate; beta-Citryl-L-glutamate; N-Acetylaspartylglutamylglutamate

## Related pathways
* Glycolysis / Gluconeogenesis; Citrate cycle (TCA cycle); Arginine biosynthesis; Purine metabolism; Pyrimidine metabolism; Glycine, serine and threonine metabolism; Monobactam biosynthesis; Lysine biosynthesis; Arginine and proline metabolism; Histidine metabolism; D-Amino acid metabolism; Glutathione metabolism; Amino sugar and nucleotide sugar metabolism; Pyruvate metabolism; Glyoxylate and dicarboxylate metabolism; Butanoate metabolism; C5-Branched dibasic acid metabolism; Nicotinate and nicotinamide metabolism; Pantothenate and CoA biosynthesis; Nitrogen metabolism
